Pseudomonas_putida_OUS82_RAST_fbamodel_SEED_model (opencobra/COBRA.papers): Cysteine and methionine metabolism
Organism: Pseudomonas putida OUS82
19 reactions and 24 genes.
The model file names no subsystems; reactions are grouped by the subsystem or pathway that their identifiers have in BiGG, VMH, KEGG or MetaCyc, so a group may be only a fragment of its pathway.

reaction | equation | compartment | EC | gene rule | PMID
acetyl CoA L serine O acetyltransferase | Acetyl-CoA + L-Serine -> CoA + O-Acetyl-L-serine | cytosol_0 | 2.3.1.30 | Pseudomonas_putida_OUS82.RAST.CDS.2293 or Pseudomonas_putida_OUS82.RAST.CDS.1583 or Pseudomonas_putida_OUS82.RAST.CDS.947 or Pseudomonas_putida_OUS82.RAST.CDS.2060 or Pseudomonas_putida_OUS82.RAST.CDS.2443 | -
O3 acetyl L serine hydrogen sulfide 2 amino 2 carboxyethyltransferase | H2S + O-Acetyl-L-serine -> Acetate + L-Cysteine | cytosol_0 | 2.5.1.47, 2.5.1.65 | (Pseudomonas_putida_OUS82.RAST.CDS.944 or Pseudomonas_putida_OUS82.RAST.CDS.5724) or Pseudomonas_putida_OUS82.RAST.CDS.3244 | -
O3-Acetyl-L-serine acetate-lyase (adding hydrogen sulfide) | H2S2O3 + O-Acetyl-L-serine <-> Acetate + H+ + S-sulfocysteine | cytosol_0 | 2.5.1.47, 2.5.1.48 | Pseudomonas_putida_OUS82.RAST.CDS.3244 | -
L Cysteine hydrogen sulfide lyase deaminating pyruvate forming | H2O + L-Cysteine -> NH3 + Pyruvate + H+ + H2S | cytosol_0 | 4.1.99.1, 4.4.1.1, 4.4.1.28 | Pseudomonas_putida_OUS82.RAST.CDS.5699 | -
O4 succinyl L homoserine hydrogen sulfide S 3 amino 3 carboxypropyltransferase | H2S + O-Succinyl-L-homoserine -> Succinate + Homocysteine | cytosol_0 | 2.5.1.-, 2.5.1.48 | Pseudomonas_putida_OUS82.RAST.CDS.5004 or Pseudomonas_putida_OUS82.RAST.CDS.4559 | -
S-Adenosyl-L-methionine:L-homocysteine S-methyltransferase | S-Adenosyl-L-methionine + Homocysteine -> S-Adenosyl-homocysteine + L-Methionine + H+ | cytosol_0 | 2.1.1.10 | Pseudomonas_putida_OUS82.RAST.CDS.2882 | -
S-Adenosyl-L-homocysteine homocysteinylribohydrolase | H2O + S-Adenosyl-homocysteine <-> Adenine + S-Ribosylhomocysteine | cytosol_0 | 3.2.2.9 | (Pseudomonas_putida_OUS82.RAST.CDS.1499 and Pseudomonas_putida_OUS82.RAST.CDS.1499) or Pseudomonas_putida_OUS82.RAST.CDS.1499 or Pseudomonas_putida_OUS82.RAST.CDS.1499 | -
Methylthioadenosine methylthioribohydrolase | H2O + 5-Methylthioadenosine <-> Adenine + 5-Methylthio-D-ribose | cytosol_0 | 3.2.2.16, 3.2.2.9 | Pseudomonas_putida_OUS82.RAST.CDS.1499 and Pseudomonas_putida_OUS82.RAST.CDS.1499 | -
S-Adenosyl-L-homocysteine hydrolase | H2O + S-Adenosyl-homocysteine <-> Homocysteine + Adenosine | cytosol_0 | 3.3.1.1 | Pseudomonas_putida_OUS82.RAST.CDS.307 | -
5 Methyltetrahydropteroyltri L glutamate L homocysteine S methyltransferase | Homocysteine + 5-Methyltetrahydropteroyltri-L-glutamate <-> L-Methionine + Tetrahydropteroyltri-L-glutamate | cytosol_0 | 2.1.1.14 | Pseudomonas_putida_OUS82.RAST.CDS.3946 or Pseudomonas_putida_OUS82.RAST.CDS.5589 | -
ATP L methionine S adenosyltransferase | H2O + ATP + L-Methionine -> Phosphate + PPi + S-Adenosyl-L-methionine + H+ | cytosol_0 | 2.5.1.6 | Pseudomonas_putida_OUS82.RAST.CDS.316 | -
L-methionine:oxidized-thioredoxin S-oxidoreductase | H2O + L-Methionine + trdox <-> L-Methionine S-oxide + trdrd | cytosol_0 | 1.8.4.13, 1.8.4.14 | Pseudomonas_putida_OUS82.RAST.CDS.2185 | -
O acetyl L homoserine acetate lyase L homocysteine forming | H2S2O3 + O-Acetyl-L-homoserine + trdrd -> Acetate + H+ + Sulfite + Homocysteine + trdox | cytosol_0 | - | Pseudomonas_putida_OUS82.RAST.CDS.5004 or Pseudomonas_putida_OUS82.RAST.CDS.3307 or Pseudomonas_putida_OUS82.RAST.CDS.4559 | -
5-Methyltetrahydrofolate:L-homocysteine S-methyltransferase | Homocysteine + 5-Methyltetrahydrofolate <-> L-Methionine + Tetrahydrofolate | cytosol_0 | 2.1.1.13 | Pseudomonas_putida_OUS82.RAST.CDS.3385 | -
2-keto-4-methylthiobutyrate transamination | L-Glutamate + 4-methylthio 2-oxobutyrate <-> 2-Oxoglutarate + L-Methionine | cytosol_0 | 2.6.1.5, 2.6.1.57 | Pseudomonas_putida_OUS82.RAST.CDS.2461 | -
O acetyl L homoserine hydrogen sulfide S 3 amino 3 carboxypropyltransferase | H2S + O-Acetyl-L-homoserine -> Acetate + Homocysteine | cytosol_0 | 2.5.1.49, 4.2.99.10 | Pseudomonas_putida_OUS82.RAST.CDS.3307 or Pseudomonas_putida_OUS82.RAST.CDS.5004 or Pseudomonas_putida_OUS82.RAST.CDS.4559 | -
5-Methylthio-5-deoxy-D-ribose-1-phosphate ketol-isomerase | methylthioribose-1-phosphate <-> methylthioribulose-1-phosphate | cytosol_0 | 5.3.1.23 | Pseudomonas_putida_OUS82.RAST.CDS.3722 | -
Acetyl-CoA:L-homoserine O-acetyltransferase | Acetyl-CoA + L-Homoserine -> CoA + O-Acetyl-L-homoserine | cytosol_0 | 2.3.1.31 | Pseudomonas_putida_OUS82.RAST.CDS.1915 | -
1 2 dihydroxy 5 methylthiopent 1 en 3 one oxygen oxidoreductase formate forming | O2 + 1,2-dihydroxy-3-keto-5-methylthiopentene -> Formate + 2 H+ + 4-methylthio 2-oxobutyrate | cytosol_0 | 1.13.11.54 | Pseudomonas_putida_OUS82.RAST.CDS.3512 | -